Model Exported from COBRA Toolbox (emilpaulitz/PCM): Oxidative phosphate pentose cycle
Organism: an organism or community that the file does not name
8 reactions and 24 genes.

1. alpha-D-Glucose 6-phosphate ketol-isomerase, EC 5.3.1.9, 5.1.3.15
   alpha-D-Glucose 6-phosphate <-> 2 H+, proton + beta-D-glucose 6-phosphate  (chloroplast)
   Genes: LOC103722295

2. D-xylulose-5-phosphate:thiamin diphosphate glycolaldehydetransferase;, EC 2.2.1.1
   ThPP, Thiamine pyrophosphate + 2 H+, proton + Xylulose 5-phosphate <-> Glyceraldehyde 3-phosphate + alpha,beta-Dihydroxyethyl-TPP  (chloroplast)
   Genes: LOC103719448 or LOC103723776 or lcl_NC_052408.1_prot_XP_008813030.1_301 or lcl_NC_052408.1_prot_XP_026656039.1_302

3. sedoheptulose-7-phosphate:D-glyceraldehyde-3-phosphate glyceronetransferase, EC 2.2.1.2
   2 H+, proton + Glyceraldehyde 3-phosphate + Sedoheptulose 7-phosphate <-> D-Fructose 6-phosphate + Erythrose 4-phosphate  (chloroplast)
   Genes: LOC103696573 or LOC103697961 or LOC120111378

4. alpha-D-Glucose 6-phosphate ketol-isomerase, EC 5.3.1.9
   alpha-D-Glucose 6-phosphate <-> D-Fructose 6-phosphate  (chloroplast)
   Genes: LOC103722295

5. D-sedoheptulose-7-phosphate:thiamin diphosphate glycolaldehydetransferase, EC 2.2.1.1
   ThPP, Thiamine pyrophosphate + 2 H+, proton + Sedoheptulose 7-phosphate <-> D-Ribose 5-phosphate + alpha,beta-Dihydroxyethyl-TPP  (chloroplast)
   Genes: LOC103719448 or LOC103723776 or lcl_NC_052408.1_prot_XP_008813030.1_301 or lcl_NC_052408.1_prot_XP_026656039.1_302

6. D-ribose-5-phosphate aldose-ketose-isomerase, EC 5.3.1.6
   D-Ribose 5-phosphate <-> Ribulose 5-phosphate  (chloroplast)
   Genes: LOC103713371

7. D-Ribulose-5-phosphate 3-epimerase, EC 5.1.3.1
   Ribulose 5-phosphate <-> Xylulose 5-phosphate  (chloroplast)
   Genes: LOC103700230 or lcl_NC_052400.1_prot_XP_008780412.2_784 or lcl_NC_052400.1_prot_XP_008780416.2_783 or lcl_NC_052400.1_prot_XP_026657856.2_785

8. beta-D-glucose-6-phosphate:NADP+ 1-oxoreductase, EC 1.1.1.49
   NADP+ + beta-D-glucose 6-phosphate -> NADPH + H+, proton + Glucono-delta-lactone-6-phosphate  (chloroplast)
   Genes: LOC103695560 or LOC103699013 or LOC103700942 or LOC103707846 or lcl_NC_052398.1_prot_XP_008790746.2_1811 or lcl_NC_052398.1_prot_XP_008790747.2_1810 or lcl_NC_052398.1_prot_XP_038984337.1_1812 or lcl_NC_052400.1_prot_XP_026656380.2_547 or lcl_NC_052400.1_prot_XP_038985836.1_546 or lcl_NC_052400.1_prot_XP_038985837.1_545 or lcl_NC_052406.1_prot_XP_038990038.1_247

Genes: LOC103713371, LOC103700230, lcl_NC_052400.1_prot_XP_008780412.2_784, lcl_NC_052400.1_prot_XP_008780416.2_783, lcl_NC_052400.1_prot_XP_026657856.2_785, LOC103695560, LOC103699013, LOC103700942, LOC103707846, lcl_NC_052398.1_prot_XP_008790746.2_1811, lcl_NC_052398.1_prot_XP_008790747.2_1810, lcl_NC_052398.1_prot_XP_038984337.1_1812, lcl_NC_052400.1_prot_XP_026656380.2_547, lcl_NC_052400.1_prot_XP_038985836.1_546, lcl_NC_052400.1_prot_XP_038985837.1_545, lcl_NC_052406.1_prot_XP_038990038.1_247, LOC103722295, LOC103719448, LOC103723776, lcl_NC_052408.1_prot_XP_008813030.1_301, lcl_NC_052408.1_prot_XP_026656039.1_302, LOC103696573, LOC103697961, LOC120111378